blankName (saracardoso/Metabolic_Models): Keratan sulfate degradation
Organism: Homo sapiens
76 reactions and 13 genes.

1. MAR07373, EC 3.2.1.51
   H2O + keratan sulfate I -> 6-deoxy-L-galactose + keratan sulfate I, degradation product 1  (extracellular)
   Genes: FUCA2 or FUCA1 Closed in the default model.

2. MAR07375, EC 3.2.1.51
   H2O + keratan sulfate I -> 6-deoxy-L-galactose + keratan sulfate I, degradation product 1  (lysosome)
   Genes: FUCA2 or FUCA1

3. MAR07376, EC 3.5.1.26
   H2O + keratan sulfate I, degradation product 1 -> [protein]-L-asparagine + keratan sulfate I, degradation product 2  (lysosome)
   Genes: AGA

4. MAR07377, EC 3.2.1.96
   H2O + keratan sulfate I, degradation product 2 -> keratan sulfate I, degradation product 3 + N-acetylglucosamine  (lysosome)
   Genes: ENGASE

5. MAR07378, EC 3.1.6.4, 3.2.1.18, 3.2.1.23, 3.4.16.5
   H2O + keratan sulfate I, degradation product 3 -> keratan sulfate I, degradation product 4 + N-acetylneuraminate  (lysosome)
   Genes: CTSA and GALNS and GLB1 and NEU1

6. MAR07379, EC 3.1.6.4, 3.2.1.18, 3.2.1.23, 3.4.16.5
   H2O + keratan sulfate I, degradation product 4 -> H+ + keratan sulfate I, degradation product 5 + sulfate  (lysosome)
   Genes: CTSA and GALNS and GLB1 and NEU1

7. MAR07380, EC 3.1.6.4, 3.2.1.18, 3.2.1.23, 3.4.16.5
   2 H2O + keratan sulfate I, degradation product 5 -> 2 galactose + keratan sulfate I, degradation product 6  (lysosome)
   Genes: CTSA and GALNS and GLB1 and NEU1

8. MAR07381, EC 3.1.6.14
   H2O + keratan sulfate I, degradation product 6 -> H+ + keratan sulfate I, degradation product 7 + sulfate  (lysosome)
   Genes: GNS

9. MAR07383, EC 3.2.1.52
   2 H2O + keratan sulfate I, degradation product 7 -> keratan sulfate I, degradation product 8 + 2 N-acetylglucosamine  (lysosome)
   Genes: HEXB or HEXD or HEXA

10. MAR07384, EC 3.1.6.4, 3.2.1.18, 3.2.1.23, 3.4.16.5
   H2O + keratan sulfate I, degradation product 8 -> galactose + keratan sulfate I, degradation product 9  (lysosome)
   Genes: CTSA and GALNS and GLB1 and NEU1

11. MAR07385, EC 3.1.6.14
   H2O + keratan sulfate I, degradation product 9 -> H+ + keratan sulfate I, degradation product 10 + sulfate  (lysosome)
   Genes: GNS

12. MAR07386, EC 3.2.1.52
   H2O + keratan sulfate I, degradation product 10 -> keratan sulfate I, degradation product 11 + N-acetylglucosamine  (lysosome)
   Genes: HEXB or HEXD or HEXA

13. MAR07388, EC 3.1.6.4, 3.2.1.18, 3.2.1.23, 3.4.16.5
   H2O + keratan sulfate I, degradation product 11 -> galactose + keratan sulfate I, degradation product 12  (lysosome)
   Genes: CTSA and GALNS and GLB1 and NEU1

14. MAR07389, EC 3.1.6.14
   H2O + keratan sulfate I, degradation product 12 -> H+ + keratan sulfate I, degradation product 13 + sulfate  (lysosome)
   Genes: GNS

15. MAR07390, EC 3.2.1.52
   H2O + keratan sulfate I, degradation product 13 -> keratan sulfate I, degradation product 14 + N-acetylglucosamine  (lysosome)
   Genes: HEXB or HEXD or HEXA

16. MAR07392, EC 3.1.6.4, 3.2.1.18, 3.2.1.23, 3.4.16.5
   H2O + keratan sulfate I, degradation product 14 -> galactose + keratan sulfate I, degradation product 15  (lysosome)
   Genes: CTSA and GALNS and GLB1 and NEU1

17. MAR07393, EC 3.1.6.14
   H2O + keratan sulfate I, degradation product 15 -> H+ + keratan sulfate I, degradation product 16 + sulfate  (lysosome)
   Genes: GNS

18. MAR07394, EC 3.2.1.52
   H2O + keratan sulfate I, degradation product 16 -> keratan sulfate I, degradation product 17 + N-acetylglucosamine  (lysosome)
   Genes: HEXB or HEXD or HEXA

19. MAR07396, EC 3.1.6.4, 3.2.1.18, 3.2.1.23, 3.4.16.5
   H2O + keratan sulfate I, degradation product 17 -> galactose + keratan sulfate I, degradation product 18  (lysosome)
   Genes: CTSA and GALNS and GLB1 and NEU1

20. MAR07397, EC 3.1.6.14
   H2O + keratan sulfate I, degradation product 18 -> H+ + keratan sulfate I, degradation product 19 + sulfate  (lysosome)
   Genes: GNS

21. MAR07399, EC 3.2.1.52
   H2O + keratan sulfate I, degradation product 19 -> keratan sulfate I, degradation product 20 + N-acetylglucosamine  (lysosome)
   Genes: HEXB or HEXD or HEXA

22. MAR07400, EC 3.1.6.4, 3.2.1.18, 3.2.1.23, 3.4.16.5
   H2O + keratan sulfate I, degradation product 20 -> galactose + keratan sulfate I, degradation product 21  (lysosome)
   Genes: CTSA and GALNS and GLB1 and NEU1

23. MAR07401, EC 3.1.6.14
   H2O + keratan sulfate I, degradation product 21 -> H+ + keratan sulfate I, degradation product 22 + sulfate  (lysosome)
   Genes: GNS

24. MAR07402, EC 3.2.1.52
   H2O + keratan sulfate I, degradation product 22 -> keratan sulfate I, degradation product 23 + N-acetylglucosamine  (lysosome)
   Genes: HEXB or HEXD or HEXA

25. MAR07404, EC 3.1.6.4, 3.2.1.18, 3.2.1.23, 3.4.16.5
   H2O + keratan sulfate I, degradation product 23 -> galactose + keratan sulfate I, degradation product 24  (lysosome)
   Genes: CTSA and GALNS and GLB1 and NEU1

26. MAR07405, EC 3.1.6.14
   H2O + keratan sulfate I, degradation product 24 -> H+ + keratan sulfate I, degradation product 25 + sulfate  (lysosome)
   Genes: GNS

27. MAR07406, EC 3.2.1.52
   H2O + keratan sulfate I, degradation product 25 -> keratan sulfate I, degradation product 26 + N-acetylglucosamine  (lysosome)
   Genes: HEXB or HEXD or HEXA

28. MAR07408, EC 3.1.6.4, 3.2.1.18, 3.2.1.23, 3.4.16.5
   H2O + keratan sulfate I, degradation product 26 -> galactose + keratan sulfate I, degradation product 27  (lysosome)
   Genes: CTSA and GALNS and GLB1 and NEU1

29. MAR07409, EC 3.1.6.14
   H2O + keratan sulfate I, degradation product 27 -> H+ + keratan sulfate I, degradation product 28 + sulfate  (lysosome)
   Genes: GNS

30. MAR07410, EC 3.2.1.52
   H2O + keratan sulfate I, degradation product 28 -> keratan sulfate I, degradation product 29 + N-acetylglucosamine  (lysosome)
   Genes: HEXB or HEXD or HEXA

31. MAR07412, EC 3.1.6.4, 3.2.1.18, 3.2.1.23, 3.4.16.5
   H2O + keratan sulfate I, degradation product 29 -> galactose + keratan sulfate I, degradation product 30  (lysosome)
   Genes: CTSA and GALNS and GLB1 and NEU1

32. MAR07413, EC 3.1.6.14
   H2O + keratan sulfate I, degradation product 30 -> H+ + keratan sulfate I, degradation product 31 + sulfate  (lysosome)
   Genes: GNS

33. MAR07414, EC 3.2.1.52
   H2O + keratan sulfate I, degradation product 31 -> keratan sulfate I, degradation product 32 + N-acetylglucosamine  (lysosome)
   Genes: HEXB or HEXD or HEXA

34. MAR07416, EC 3.1.6.4, 3.2.1.18, 3.2.1.23, 3.4.16.5
   H2O + keratan sulfate I, degradation product 32 -> galactose + keratan sulfate I, degradation product 33  (lysosome)
   Genes: CTSA and GALNS and GLB1 and NEU1

35. MAR07417, EC 3.1.6.14
   H2O + keratan sulfate I, degradation product 33 -> H+ + keratan sulfate I, degradation product 34 + sulfate  (lysosome)
   Genes: GNS

36. MAR07419, EC 3.2.1.52
   H2O + keratan sulfate I, degradation product 34 -> keratan sulfate I, degradation product 35 + N-acetylglucosamine  (lysosome)
   Genes: HEXB or HEXD or HEXA

37. MAR07420, EC 3.1.6.4, 3.2.1.18, 3.2.1.23, 3.4.16.5
   H2O + keratan sulfate I, degradation product 35 -> galactose + keratan sulfate I, degradation product 36  (lysosome)
   Genes: CTSA and GALNS and GLB1 and NEU1

38. MAR07421, EC 3.1.6.14
   H2O + keratan sulfate I, degradation product 36 -> H+ + keratan sulfate I, degradation product 37 + sulfate  (lysosome)
   Genes: GNS

39. MAR07422, EC 3.2.1.52
   H2O + keratan sulfate I, degradation product 37 -> keratan sulfate I, degradation product 38 + N-acetylglucosamine  (lysosome)
   Genes: HEXB or HEXD or HEXA

40. MAR07424, EC 3.1.6.4, 3.2.1.18, 3.2.1.23, 3.4.16.5
   H2O + keratan sulfate I, degradation product 38 -> galactose + keratan sulfate I, degradation product 39  (lysosome)
   Genes: CTSA and GALNS and GLB1 and NEU1

41. MAR07425, EC 3.2.1.52
   H2O + keratan sulfate I, degradation product 39 -> keratan sulfate I, degradation product 40 + N-acetylglucosamine  (lysosome)
   Genes: HEXB or HEXD or HEXA

42. MAR07426, EC 3.1.6.4, 3.2.1.18, 3.2.1.23, 3.4.16.5
   H2O + keratan sulfate I, degradation product 40 -> galactose + keratan sulfate I, degradation product 41  (lysosome)
   Genes: CTSA and GALNS and GLB1 and NEU1

43. MAR07427, EC 3.2.1.52
   H2O + keratan sulfate I, degradation product 41 -> (alpha-D-mannosyl)2-beta-D-mannosyl-N-acetylglucosamine + N-acetylglucosamine  (lysosome)
   Genes: HEXB or HEXD or HEXA

44. MAR07423, EC 3.2.1.52
   2 H2O + keratan sulfate I, degradation product 36 -> H+ + keratan sulfate I, degradation product 38 + N-acetylglucosamine + sulfate  (lysosome)
   Genes: HEXB or HEXD or HEXA

45. MAR07418, EC 3.2.1.52
   2 H2O + keratan sulfate I, degradation product 33 -> H+ + keratan sulfate I, degradation product 35 + N-acetylglucosamine + sulfate  (lysosome)
   Genes: HEXB or HEXD or HEXA

46. MAR07415, EC 3.2.1.52
   2 H2O + keratan sulfate I, degradation product 30 -> H+ + keratan sulfate I, degradation product 32 + N-acetylglucosamine + sulfate  (lysosome)
   Genes: HEXB or HEXD or HEXA

47. MAR07411, EC 3.2.1.52
   2 H2O + keratan sulfate I, degradation product 27 -> H+ + keratan sulfate I, degradation product 29 + N-acetylglucosamine + sulfate  (lysosome)
   Genes: HEXB or HEXD or HEXA

48. MAR07407, EC 3.2.1.52
   2 H2O + keratan sulfate I, degradation product 24 -> H+ + keratan sulfate I, degradation product 26 + N-acetylglucosamine + sulfate  (lysosome)
   Genes: HEXB or HEXD or HEXA

49. MAR07403, EC 3.2.1.52
   2 H2O + keratan sulfate I, degradation product 21 -> H+ + keratan sulfate I, degradation product 23 + N-acetylglucosamine + sulfate  (lysosome)
   Genes: HEXB or HEXD or HEXA

50. MAR07398, EC 3.2.1.52
   2 H2O + keratan sulfate I, degradation product 18 -> H+ + keratan sulfate I, degradation product 20 + N-acetylglucosamine + sulfate  (lysosome)
   Genes: HEXB or HEXD or HEXA

51. MAR07395, EC 3.2.1.52
   2 H2O + keratan sulfate I, degradation product 15 -> H+ + keratan sulfate I, degradation product 17 + N-acetylglucosamine + sulfate  (lysosome)
   Genes: HEXB or HEXD or HEXA

52. MAR07391, EC 3.2.1.52
   2 H2O + keratan sulfate I, degradation product 12 -> H+ + keratan sulfate I, degradation product 14 + N-acetylglucosamine + sulfate  (lysosome)
   Genes: HEXB or HEXD or HEXA

53. MAR07387, EC 3.2.1.52
   2 H2O + keratan sulfate I, degradation product 9 -> H+ + keratan sulfate I, degradation product 11 + N-acetylglucosamine + sulfate  (lysosome)
   Genes: HEXB or HEXD or HEXA

54. MAR07382, EC 3.2.1.52
   3 H2O + keratan sulfate I, degradation product 6 -> H+ + keratan sulfate I, degradation product 8 + 2 N-acetylglucosamine + sulfate  (lysosome)
   Genes: HEXB or HEXD or HEXA

55. MAR07455, EC 3.1.6.4, 3.2.1.18, 3.2.1.23, 3.4.16.5
   H2O + keratan sulfate II (core 2-linked) -> keratan sulfate II (core 2-linked), degradation product 1 + N-acetylneuraminate  (lysosome)
   Genes: CTSA and GALNS and GLB1 and NEU1

56. MAR07456, EC 3.1.6.4, 3.2.1.18, 3.2.1.23, 3.4.16.5
   H2O + keratan sulfate II (core 2-linked), degradation product 1 -> H+ + keratan sulfate II (core 2-linked), degradation product 2 + sulfate  (lysosome)
   Genes: CTSA and GALNS and GLB1 and NEU1

57. MAR07457, EC 3.1.6.4, 3.2.1.18, 3.2.1.23, 3.4.16.5
   2 H2O + keratan sulfate II (core 2-linked), degradation product 2 -> 2 galactose + keratan sulfate II (core 2-linked), degradation product 3  (lysosome)
   Genes: CTSA and GALNS and GLB1 and NEU1

58. MAR07458, EC 3.1.6.14
   H2O + keratan sulfate II (core 2-linked), degradation product 3 -> H+ + keratan sulfate II (core 2-linked), degradation product 4 + sulfate  (lysosome)
   Genes: GNS

59. MAR07460, EC 3.2.1.52
   H2O + keratan sulfate II (core 2-linked), degradation product 4 -> keratan sulfate II (core 2-linked), degradation product 5 + N-acetylglucosamine  (lysosome)
   Genes: HEXB or HEXD or HEXA

60. MAR07461, EC 3.1.6.4, 3.2.1.18, 3.2.1.23, 3.4.16.5
   H2O + keratan sulfate II (core 2-linked), degradation product 5 -> galactose + keratan sulfate II (core 2-linked), degradation product 6  (lysosome)
   Genes: CTSA and GALNS and GLB1 and NEU1

61. MAR07462, EC 3.2.1.52
   2 H2O + keratan sulfate II (core 2-linked), degradation product 6 -> H+ + keratan sulfate II (core 2-linked), degradation product 8 + N-acetylglucosamine + sulfate  (lysosome)
   Genes: HEXB or HEXD or HEXA

62. MAR07465, EC 3.1.6.4, 3.2.1.18, 3.2.1.23, 3.4.16.5
   H2O + keratan sulfate II (core 2-linked), degradation product 8 -> galactose + keratan sulfate II (core 2-linked), degradation product 9  (lysosome)
   Genes: CTSA and GALNS and GLB1 and NEU1

63. MAR07466, EC 3.2.1.52
   H2O + keratan sulfate II (core 2-linked), degradation product 9 -> F1alpha + N-acetylglucosamine  (lysosome)
   Genes: HEXB or HEXD or HEXA

64. MAR07467, EC 3.1.6.4, 3.2.1.18, 3.2.1.23, 3.4.16.5
   F1alpha + H2O -> core 6 + galactose  (lysosome)
   Genes: CTSA and GALNS and GLB1 and NEU1

65. MAR07468
   core 6 + H2O -> N-acetylglucosamine + Tn-antigen  (lysosome)

66. MAR07469, EC 3.2.1.49
   H+ + Tn-antigen + UDP -> [protein]-L-serine + UDP-N-acetyl-D-galactosamine  (lysosome)
   Genes: NAGA

67. N-Acetylgalactosaminidase, Alpha- (MAR01524), EC 3.2.1.49
   H+ + Tn-antigen + UDP -> UDP-N-acetyl-D-galactosamine + Protein-Linked Serine Or Threonine Residue (O-Glycosylation Site)  (lysosome)
   Genes: NAGA
   Evidence: PMID 2174888, 2551294

68. MAR07463, EC 3.1.6.14
   H2O + keratan sulfate II (core 2-linked), degradation product 6 -> H+ + keratan sulfate II (core 2-linked), degradation product 7 + sulfate  (lysosome)
   Genes: GNS

69. MAR07464, EC 3.2.1.52
   H2O + keratan sulfate II (core 2-linked), degradation product 7 -> keratan sulfate II (core 2-linked), degradation product 8 + N-acetylglucosamine  (lysosome)
   Genes: HEXB or HEXD or HEXA

70. MAR07459, EC 3.2.1.52
   2 H2O + keratan sulfate II (core 2-linked), degradation product 3 -> H+ + keratan sulfate II (core 2-linked), degradation product 5 + N-acetylglucosamine + sulfate  (lysosome)
   Genes: HEXB or HEXD or HEXA

71. MAR07484, EC 3.1.6.4, 3.2.1.18, 3.2.1.23, 3.4.16.5
   H2O + keratan sulfate II (core 4-linked) -> keratan sulfate II (core 4-linked), degradation product 1 + N-acetylneuraminate  (lysosome)
   Genes: CTSA and GALNS and GLB1 and NEU1

72. MAR07485, EC 3.1.6.4, 3.2.1.18, 3.2.1.23, 3.4.16.5
   H2O + keratan sulfate II (core 4-linked), degradation product 1 -> H+ + keratan sulfate II (core 4-linked), degradation product 2 + sulfate  (lysosome)
   Genes: CTSA and GALNS and GLB1 and NEU1

73. MAR07486, EC 3.1.6.4, 3.2.1.18, 3.2.1.23, 3.4.16.5
   2 H2O + keratan sulfate II (core 4-linked), degradation product 2 -> 2 galactose + keratan sulfate II (core 4-linked), degradation product 3  (lysosome)
   Genes: CTSA and GALNS and GLB1 and NEU1

74. MAR07487, EC 3.1.6.14
   H2O + keratan sulfate II (core 4-linked), degradation product 3 -> H+ + keratan sulfate II (core 4-linked), degradation product 4 + sulfate  (lysosome)
   Genes: GNS

75. MAR07489, EC 3.2.1.52
   2 H2O + keratan sulfate II (core 4-linked), degradation product 4 -> keratan sulfate II (core 2-linked), degradation product 5 + 2 N-acetylglucosamine  (lysosome)
   Genes: HEXB or HEXD or HEXA

76. MAR07488, EC 3.2.1.52
   3 H2O + keratan sulfate II (core 4-linked), degradation product 3 -> H+ + keratan sulfate II (core 2-linked), degradation product 5 + 2 N-acetylglucosamine + sulfate  (lysosome)
   Genes: HEXB or HEXD or HEXA